A KEGG organism pathway
Organism: Magnetospirillum sp. ME-1 (Prokaryotes > Bacteria > Alphaproteobacteria > Magnetospirillum)
Derived from the reference map by orthology, which does not show that the pathway is active here.

Reactions
Benzoyl-CoA => Cyclohexa-1,5-diene-1-carbonyl-CoA. Benzoyl-CoA + Reduced ferredoxin + 2 ATP + 2 H2O <=> Cyclohexa-1,5-diene-1-carbonyl-CoA + Oxidized ferredoxin + 2 Orthophosphate + 2 ADP (R02451, EC 1.3.7.8). Catalysed by benzoyl-CoA reductase subunit C: WV31_08600.
3-Oxoadipyl-CoA => Succinyl-CoA + Acetyl-CoA. Succinyl-CoA + Acetyl-CoA <=> CoA + 3-Oxoadipyl-CoA (R00829, EC 2.3.1.174). Catalysed by 3-oxoadipyl-CoA thiolase: WV31_08905.
3,4-Dihydroxybenzoate => 4-Carboxy-2-hydroxymuconate semialdehyde. 3,4-Dihydroxybenzoate + Oxygen <=> 4-Carboxy-2-hydroxymuconate semialdehyde (R01632, EC 1.13.11.8). Catalysed by protocatechuate 4,5-dioxygenase, alpha chain: WV31_13630; protocatechuate 4,5-dioxygenase, beta chain: WV31_13635.
Parapyruvate => Pyruvate. Parapyruvate <=> 2 Pyruvate (R00008, EC 4.1.3.17). Catalysed by 4-hydroxy-4-methyl-2-oxoglutarate aldolase: WV31_13600.
4-Hydroxybenzoate <=> 3,4-Dihydroxybenzoate. 4-Hydroxybenzoate + Oxygen + NADPH + H+ <=> 3,4-Dihydroxybenzoate + NADP+ + H2O (R01298, EC 1.14.13.2). Catalysed by p-hydroxybenzoate 3-monooxygenase: WV31_13640.
4-Hydroxybenzoate => 4-Hydroxybenzoyl-CoA. ATP + 4-Hydroxybenzoate + CoA <=> AMP + Diphosphate + 4-Hydroxybenzoyl-CoA (R01300, EC 6.2.1.27). Catalysed by 4-hydroxybenzoate-CoA ligase: WV31_19615; 3-hydroxybenzoate/4-hydroxybenzoate---CoA ligase: WV31_08755.
4-Hydroxybenzoyl-CoA => 4-Hydroxybenzoate. 4-Hydroxybenzoyl-CoA + H2O <=> 4-Hydroxybenzoate + CoA (R01301, EC 3.1.2.23). Catalysed by 4-hydroxybenzoyl-CoA thioesterase: WV31_11530, WV31_13535.
4-Hydroxybenzoyl-CoA => Benzoyl-CoA. 4-Hydroxybenzoyl-CoA + Reduced ferredoxin <=> Benzoyl-CoA + Oxidized ferredoxin + H2O (R05316, EC 1.1.7.1). Catalysed by 4-hydroxybenzoyl-CoA reductase subunit gamma: WV31_19865; 4-hydroxybenzoyl-CoA reductase subunit alpha: WV31_19860; 4-hydroxybenzoyl-CoA reductase subunit beta: WV31_19855.
Benzoate => Benzoyl-CoA. ATP + Benzoate + CoA <=> AMP + Diphosphate + Benzoyl-CoA (R01422, EC 6.2.1.25). Catalysed by 4-hydroxybenzoate-CoA ligase: WV31_19615.
2-Hydroxy-2-hydropyrone-4,6-dicarboxylate => 2-Pyrone-4,6-dicarboxylate. 2-Hydroxy-2-hydropyrone-4,6-dicarboxylate + NAD+ <=> 2-Pyrone-4,6-dicarboxylate + NADH + H+ (R04278, EC 1.1.1.312). Catalysed by 2-hydroxy-4-carboxymuconate semialdehyde hemiacetal dehydrogenase: WV31_13620.
2-Pyrone-4,6-dicarboxylate => (1E)-4-Oxobut-1-ene-1,2,4-tricarboxylate. 2-Pyrone-4,6-dicarboxylate + H2O <=> (1E)-4-Oxobut-1-ene-1,2,4-tricarboxylate (R04277, EC 3.1.1.57). Catalysed by 2-pyrone-4,6-dicarboxylate lactonase: WV31_13610.
(1E)-4-Oxobut-1-ene-1,2,4-tricarboxylate => 4-Carboxy-4-hydroxy-2-oxoadipate. 4-Carboxy-4-hydroxy-2-oxoadipate <=> (1E)-4-Oxobut-1-ene-1,2,4-tricarboxylate + H2O (R04478, EC 4.2.1.83). Catalysed by 4-oxalmesaconate hydratase: WV31_13595.
4-Carboxy-4-hydroxy-2-oxoadipate <=> Oxaloacetate + Pyruvate (R00350, EC 4.1.3.17). Catalysed by 4-hydroxy-4-methyl-2-oxoglutarate aldolase: WV31_13600.
(1E)-4-Oxobut-1-ene-1,2,4-tricarboxylate <=> (1E,3E)-4-Hydroxybuta-1,3-diene-1,2,4-tricarboxylate (R07839, EC 5.3.2.8). Catalysed by 4-oxalomesaconate tautomerase: WV31_13590.
2-Hydroxy-2-hydropyrone-4,6-dicarboxylate => 2-Pyrone-4,6-dicarboxylate. 2-Hydroxy-2-hydropyrone-4,6-dicarboxylate + NADP+ <=> 2-Pyrone-4,6-dicarboxylate + NADPH + H+ (R04279, EC 1.1.1.312). Catalysed by 2-hydroxy-4-carboxymuconate semialdehyde hemiacetal dehydrogenase: WV31_13620.

Compounds on the reference map, across all species
Pyruvate; Acetyl-CoA; Oxaloacetate; Acetaldehyde; Catechol; Succinyl-CoA; Phenol; 4-Hydroxybenzoate; Benzoate; 2,3-Dihydroxybenzoate; 3,4-Dihydroxybenzoate; Acetoacetyl-CoA; Benzoyl-CoA; Glutaryl-CoA; Hydroquinone; 3-Hydroxybenzoate; 2-Hydroxy-2,4-pentadienoate; 2,5-Dihydroxybenzoate; 2-Hydroxymuconate semialdehyde; 3-Oxoadipate; Crotonoyl-CoA; Pimeloyl-CoA; (S)-3-Hydroxybutanoyl-CoA; 3-Carboxy-cis,cis-muconate; 2-Carboxy-2,5-dihydro-5-oxofuran-2-acetate; Benzene; Resorcinol; 2-Maleylacetate; 3-Oxoadipyl-CoA; Glutaconyl-1-CoA; cis,cis-Muconate; 2-Hydroxymuconate; 4-Methoxybenzoate; Benzene-1,2,4-triol; 4-Hydroxybenzoyl-CoA; gamma-Oxalocrotonate; 2-Oxo-2,3-dihydrofuran-5-acetate; 4-Hydroxy-2-oxopentanoate; 2-Pyrone-4,6-dicarboxylate; 3-Hydroxy-cis,cis-muconate; 4-Oxocyclohexanecarboxylate; cis-1,2-Dihydrobenzene-1,2-diol; 4-Carboxy-4-hydroxy-2-oxoadipate; (1E,3E)-4-Hydroxybuta-1,3-diene-1,2,4-tricarboxylate; trans-4-Hydroxycyclohexanecarboxylate; (1E)-4-Oxobut-1-ene-1,2,4-tricarboxylate; 3-Carboxy-2-hydroxymuconate semialdehyde; 4-Carboxy-2-hydroxymuconate semialdehyde; 3-Carboxy-2,5-dihydro-5-oxofuran-2-acetate; 2-Hydroxy-2-hydropyrone-4,6-dicarboxylate; Parapyruvate; 4-Methylene-2-oxoglutarate; (1R,6S)-1,6-Dihydroxycyclohexa-2,4-diene-1-carboxylate; Cyclohexa-1,5-diene-1-carbonyl-CoA; 2-Aminobenzenesulfonate; 3-Sulfocatechol; 3-Hydroxypimeloyl-CoA; 3-Oxopimeloyl-CoA; 6-Carboxyhex-2-enoyl-CoA; 6-Hydroxycyclohex-1-ene-1-carbonyl-CoA; Cyclohexa-2,5-diene-1-carbonyl-CoA; Cyclohexa-1,4-diene-1-carbonyl-CoA; Cyclohex-1-ene-1-carbonyl-CoA; 2-Hydroxycyclohexane-1-carbonyl-CoA; 2-Oxocyclohexane-1-carbonyl-CoA; 6-Oxocyclohex-1-ene-1-carbonyl-CoA; Cyclohexane-1-carboxylate; Cyclohexane-1-carbonyl-CoA; 5-Carboxy-2-pentenoyl-CoA; (S)-5-Oxo-2,5-dihydrofuran-2-acetate; 3,4-Didehydroadipyl-CoA; 3,4-Didehydroadipyl-CoA semialdehyde; 2,3-Epoxy-2,3-dihydrobenzoyl-CoA; 2,6-Dihydroxybenzoate; cis-4-Hydroxycyclohexane-1-carboxylate; 4-Oxocyclohex-2-ene-1-carboxylate; 4-Oxocyclohex-2,5-dienecarboxylate

The pathway described above: Benzoate degradation - Magnetospirillum sp. ME-1
KEGG pathway magn00362
Class: Metabolism > Xenobiotics biodegradation and metabolism

Modules complete in this genome
Benzoyl-CoA degradation, benzoyl-CoA => 3-hydroxypimeloyl-CoA (M00541)

Related pathways
Glycolysis / Gluconeogenesis; Citrate cycle (TCA cycle); Tyrosine metabolism; Phenylalanine metabolism; Chlorocyclohexane and chlorobenzene degradation; Aminobenzoate degradation; Folate biosynthesis
